A KEGG organism pathway
Organism: Macaca fascicularis (crab-eating macaque) (Eukaryotes > Animals > Mammals > Primates) (part 4 of 16)
Projected from a reference pathway through KEGG orthologs, so not all of it need apply to this organism.

[Reaction sequence 23]
Step 2: (2E,6Z,9Z,12Z,15Z,18Z,21Z)-Tetracosaheptaenoyl-CoA => (3R,6Z,9Z,12Z,15Z,18Z,21Z)-3-Hydroxytetracosahexaenoyl-CoA. (3R,6Z,9Z,12Z,15Z,18Z,21Z)-3-Hydroxytetracosahexaenoyl-CoA <=> (2E,6Z,9Z,12Z,15Z,18Z,21Z)-Tetracosaheptaenoyl-CoA + H2O (R07935, EC 4.2.1.119). Catalysed by (3R)-3-hydroxyacyl-CoA dehydrogenase / 3a,7a,12a-trihydroxy-5b-cholest-24-enoyl-CoA hydratase / enoyl-CoA hydratase 2: HSD17B4.
Step 3: (3R,6Z,9Z,12Z,15Z,18Z,21Z)-3-Hydroxytetracosahexaenoyl-CoA => (6Z,9Z,12Z,15Z,18Z,21Z)-3-Oxotetracosahexaenoyl-CoA. (3R,6Z,9Z,12Z,15Z,18Z,21Z)-3-Hydroxytetracosahexaenoyl-CoA + NAD+ <=> (6Z,9Z,12Z,15Z,18Z,21Z)-3-Oxotetracosahexaenoyl-CoA + NADH + H+ (R07936, EC 1.1.1.-). Catalysed by (3R)-3-hydroxyacyl-CoA dehydrogenase / 3a,7a,12a-trihydroxy-5b-cholest-24-enoyl-CoA hydratase / enoyl-CoA hydratase 2: HSD17B4.
Step 4: (6Z,9Z,12Z,15Z,18Z,21Z)-3-Oxotetracosahexaenoyl-CoA => (4Z,7Z,10Z,13Z,16Z,19Z)-Docosahexaenoyl-CoA. (4Z,7Z,10Z,13Z,16Z,19Z)-Docosahexaenoyl-CoA + Acetyl-CoA <=> CoA + (6Z,9Z,12Z,15Z,18Z,21Z)-3-Oxotetracosahexaenoyl-CoA (R07937, EC 2.3.1.16, 2.3.1.176). Catalysed by acetyl-CoA acyltransferase 1: ACAA1; sterol carrier protein 2: SCP2.
Step 5: New starting compound: (6Z,9Z,12Z,15Z,18Z)-Tetracosapentaenoyl-CoA => (2E,6Z,9Z,12Z,15Z,18Z)-Tetracosahexaenoyl-CoA. (6Z,9Z,12Z,15Z,18Z)-Tetracosapentaenoyl-CoA + Oxygen <=> (2E,6Z,9Z,12Z,15Z,18Z)-Tetracosahexaenoyl-CoA + Hydrogen peroxide (R07950, EC 1.3.3.6). Catalysed by acyl-CoA oxidase: ACOX3, ACOX1.
Step 6: (2E,6Z,9Z,12Z,15Z,18Z)-Tetracosahexaenoyl-CoA => (3R,6Z,9Z,12Z,15Z,18Z)-3-Hydroxytetracosapentaenoyl-CoA. (3R,6Z,9Z,12Z,15Z,18Z)-3-Hydroxytetracosapentaenoyl-CoA <=> (2E,6Z,9Z,12Z,15Z,18Z)-Tetracosahexaenoyl-CoA + H2O (R07951, EC 4.2.1.119). Catalysed by (3R)-3-hydroxyacyl-CoA dehydrogenase / 3a,7a,12a-trihydroxy-5b-cholest-24-enoyl-CoA hydratase / enoyl-CoA hydratase 2: HSD17B4.
Step 7: (3R,6Z,9Z,12Z,15Z,18Z)-3-Hydroxytetracosapentaenoyl-CoA => (6Z,9Z,12Z,15Z,18Z)-3-Oxotetracosapentaenoyl-CoA. (3R,6Z,9Z,12Z,15Z,18Z)-3-Hydroxytetracosapentaenoyl-CoA + NAD+ <=> (6Z,9Z,12Z,15Z,18Z)-3-Oxotetracosapentaenoyl-CoA + NADH + H+ (R07952, EC 1.1.1.-). Catalysed by (3R)-3-hydroxyacyl-CoA dehydrogenase / 3a,7a,12a-trihydroxy-5b-cholest-24-enoyl-CoA hydratase / enoyl-CoA hydratase 2: HSD17B4.
Step 8: (6Z,9Z,12Z,15Z,18Z)-3-Oxotetracosapentaenoyl-CoA => (4Z,7Z,10Z,13Z,16Z)-Docosapentaenoyl-CoA. (4Z,7Z,10Z,13Z,16Z)-Docosapentaenoyl-CoA + Acetyl-CoA <=> CoA + (6Z,9Z,12Z,15Z,18Z)-3-Oxotetracosapentaenoyl-CoA (R07953, EC 2.3.1.16, 2.3.1.176). Catalysed by acetyl-CoA acyltransferase 1: ACAA1; sterol carrier protein 2: SCP2.

[Reaction sequence 24]
Step 1: Glycine <=> 5-Aminolevulinate. Succinyl-CoA + Glycine <=> 5-Aminolevulinate + CoA + CO2 (R00830, EC 2.3.1.37). Catalysed by 5-aminolevulinate synthase: ALAS1 (101926862), ALAS2 (102140507).
Step 2: 5-Aminolevulinate <=> Porphobilinogen. 2 5-Aminolevulinate <=> Porphobilinogen + 2 H2O (R00036, EC 4.2.1.24). Catalysed by porphobilinogen synthase: ALAD (102130527).
Step 3: Porphobilinogen <=> Hydroxymethylbilane. 4 Porphobilinogen + H2O <=> Hydroxymethylbilane + 4 Ammonia (R00084, EC 2.5.1.61). Catalysed by hydroxymethylbilane synthase: HMBS (102129355).
Step 4: Hydroxymethylbilane <=> Uroporphyrinogen III. Hydroxymethylbilane <=> Uroporphyrinogen III + H2O (R03165, EC 4.2.1.75). Catalysed by uroporphyrinogen-III synthase: UROS (102121845).
Step 5: Uroporphyrinogen III <=> Coproporphyrinogen III. Uroporphyrinogen III <=> Coproporphyrinogen III + 4 CO2 (R03197, EC 4.1.1.37). Catalysed by uroporphyrinogen decarboxylase: UROD (102127806).
Step 6: Coproporphyrinogen III <=> Protoporphyrinogen IX. Coproporphyrinogen III + Oxygen <=> Protoporphyrinogen IX + 2 CO2 + 2 H2O (R03220, EC 1.3.3.3). Catalysed by coproporphyrinogen III oxidase: CPOX (102118929).
Step 7: Protoporphyrinogen IX <=> Protoporphyrin. Protoporphyrinogen IX + 3 Oxygen <=> Protoporphyrin + 3 Hydrogen peroxide (R03222, EC 1.3.3.4). Catalysed by protoporphyrinogen/coproporphyrinogen III oxidase: PPOX (101867136).
Step 8: Protoporphyrin <=> Heme. Protoporphyrin + Fe2+ <=> Heme + 2 H+ (R00310, EC 4.98.1.1). Catalysed by protoporphyrin/coproporphyrin ferrochelatase: FECH (102140205).

[Reaction sequence 25]
Step 1: L-Tryptophan <=> L-Formylkynurenine. L-Tryptophan + Oxygen <=> L-Formylkynurenine (R00678, EC 1.13.11.11, 1.13.11.52). Catalysed by tryptophan 2,3-dioxygenase: TDO2 (102131012); indoleamine 2,3-dioxygenase: IDO1 (102126825), IDO2 (102129002).
Step 2: L-Formylkynurenine <=> L-Kynurenine. L-Formylkynurenine + H2O <=> Formate + L-Kynurenine (R01959, EC 3.5.1.9). Catalysed by arylformamidase: AFMID (102119297).
Step 3: L-Kynurenine <=> 3-Hydroxy-L-kynurenine. L-Kynurenine + Oxygen + NADPH + H+ <=> 3-Hydroxy-L-kynurenine + NADP+ + H2O (R01960, EC 1.14.13.9). Catalysed by kynurenine 3-monooxygenase: KMO (102118004).
Step 4: 3-Hydroxy-L-kynurenine <=> 3-Hydroxyanthranilate. 3-Hydroxy-L-kynurenine + H2O <=> 3-Hydroxyanthranilate + L-Alanine (R02668, EC 3.7.1.3). Catalysed by kynureninase: KYNU (102133034).
Step 5: 3-Hydroxyanthranilate <=> 2-Amino-3-carboxymuconate semialdehyde. 3-Hydroxyanthranilate + Oxygen <=> 2-Amino-3-carboxymuconate semialdehyde (R02665, EC 1.13.11.6). Catalysed by 3-hydroxyanthranilate 3,4-dioxygenase: HAAO (102146559).
Step 6: 2-Amino-3-carboxymuconate semialdehyde <=> Quinolinate. Quinolinate + H2O <=> 2-Amino-3-carboxymuconate semialdehyde (R04293). Non-enzymatic.
Step 7: Quinolinate <=> Nicotinate D-ribonucleotide. Nicotinate D-ribonucleotide + Diphosphate + CO2 <=> Quinolinate + 5-Phospho-alpha-D-ribose 1-diphosphate (R03348, EC 2.4.2.19). Catalysed by nicotinate-nucleotide pyrophosphorylase (carboxylating): QPRT (102116236).
Step 8: Nicotinate D-ribonucleotide <=> Deamino-NAD+. ATP + Nicotinate D-ribonucleotide <=> Diphosphate + Deamino-NAD+ (R03005, EC 2.7.7.1, 2.7.7.18). Catalysed by nicotinamide mononucleotide adenylyltransferase: NMNAT3 (102114932), NMNAT2 (102117756), NMNAT1 (107126383).
Step 9: Deamino-NAD+ <=> NAD+. ATP + Deamino-NAD+ + L-Glutamine + H2O <=> AMP + Diphosphate + NAD+ + L-Glutamate (R00257, EC 6.3.5.1). Catalysed by NAD+ synthase (glutamine-hydrolysing): NADSYN1 (101926168).

[Reaction sequence 26]
Step 1: L-Tryptophan <=> L-Formylkynurenine. Reaction R00678 (TDO2, IDO1, IDO2), as in step 1 of reaction sequence 25.
Step 2: L-Formylkynurenine <=> L-Kynurenine. Reaction R01959 (AFMID), as in step 2 of reaction sequence 25.
Step 3: L-Kynurenine <=> 3-Hydroxy-L-kynurenine. Reaction R01960 (KMO), as in step 3 of reaction sequence 25.
Step 4: 3-Hydroxy-L-kynurenine <=> 3-Hydroxyanthranilate. Reaction R02668 (KYNU), as in step 4 of reaction sequence 25.
Step 5: 3-Hydroxyanthranilate <=> 2-Amino-3-carboxymuconate semialdehyde. Reaction R02665 (HAAO), as in step 5 of reaction sequence 25.
Step 6: 2-Amino-3-carboxymuconate semialdehyde <=> 2-Aminomuconate semialdehyde. 2-Amino-3-carboxymuconate semialdehyde <=> 2-Aminomuconate semialdehyde + CO2 (R04323, EC 4.1.1.45). Catalysed by aminocarboxymuconate-semialdehyde decarboxylase: ACMSD (102124833).
Step 7: 2-Aminomuconate semialdehyde <=> 2-Aminomuconate. 2-Aminomuconate semialdehyde + NAD+ + H2O <=> 2-Aminomuconate + H+ + NADH (R03889, EC 1.2.1.32). Catalysed by aminomuconate-semialdehyde dehydrogenase: ALDH8A1 (102122282).

[Reaction sequence 27]
Step 1: Acetyl-CoA <=> Acetoacetyl-CoA. Reaction R00238 (ACAT2, 102123542, ACAT1, ACAA2, HADHB, ACAA1), as in step 28 of reaction sequence 3.
Step 2: Acetoacetyl-CoA + Acetyl-CoA <=> (S)-3-Hydroxy-3-methylglutaryl-CoA. (S)-3-Hydroxy-3-methylglutaryl-CoA + CoA <=> Acetyl-CoA + H2O + Acetoacetyl-CoA (R01978, EC 2.3.3.10). Catalysed by hydroxymethylglutaryl-CoA synthase: HMGCS1 (101926043), HMGCS2 (102127429).
Step 3: (S)-3-Hydroxy-3-methylglutaryl-CoA <=> (R)-Mevalonate. (R)-Mevalonate + CoA + 2 NADP+ <=> (S)-3-Hydroxy-3-methylglutaryl-CoA + 2 NADPH + 2 H+ (R02082, EC 1.1.1.34). Catalysed by hydroxymethylglutaryl-CoA reductase (NADPH): HMGCR (101926249).
Step 4: (R)-Mevalonate <=> (R)-5-Phosphomevalonate. ATP + (R)-Mevalonate <=> ADP + (R)-5-Phosphomevalonate (R02245, EC 2.7.1.36). Catalysed by mevalonate kinase: MVK (102125355).
Step 5: (R)-5-Phosphomevalonate <=> (R)-5-Diphosphomevalonate. ATP + (R)-5-Phosphomevalonate <=> ADP + (R)-5-Diphosphomevalonate (R03245, EC 2.7.4.2). Catalysed by phosphomevalonate kinase: PMVK (102144963).
Step 6: (R)-5-Diphosphomevalonate <=> Isopentenyl diphosphate. ATP + (R)-5-Diphosphomevalonate <=> ADP + Orthophosphate + Isopentenyl diphosphate + CO2 (R01121, EC 4.1.1.33). Catalysed by diphosphomevalonate decarboxylase: MVD (102144157).
Step 7: Isopentenyl diphosphate <=> Dimethylallyl diphosphate (R01123, EC 5.3.3.2). Catalysed by isopentenyl-diphosphate Delta-isomerase: IDI1 (101864943), 123566888.

[Reaction sequence 28]
Step 1: Cholesterol <=> 20alpha-Hydroxycholesterol. Cholesterol + Oxygen + 2 H+ + 2 Reduced adrenal ferredoxin <=> 20alpha-Hydroxycholesterol + H2O + 2 Oxidized adrenal ferredoxin (R01454, EC 1.14.15.6). Catalysed by cholesterol monooxygenase (side-chain-cleaving): CYP11A1 (102120640).
Step 2: 20alpha-Hydroxycholesterol <=> 20alpha,22beta-Dihydroxycholesterol. 20alpha-Hydroxycholesterol + Oxygen + 2 Reduced adrenal ferredoxin + 2 H+ <=> 20alpha,22beta-Dihydroxycholesterol + H2O + 2 Oxidized adrenal ferredoxin (R04854, EC 1.14.15.6). Catalysed by cholesterol monooxygenase (side-chain-cleaving): CYP11A1.
Step 3: From the substrate of step 1: Cholesterol <=> 22(R)-Hydroxycholesterol. Cholesterol + Oxygen + 2 Reduced adrenal ferredoxin + 2 H+ <=> 22(R)-Hydroxycholesterol + H2O + 2 Oxidized adrenal ferredoxin (R02723, EC 1.14.15.6). Catalysed by cholesterol monooxygenase (side-chain-cleaving): CYP11A1.
Step 4: 22(R)-Hydroxycholesterol <=> 20alpha,22beta-Dihydroxycholesterol. 22(R)-Hydroxycholesterol + Oxygen + 2 Reduced adrenal ferredoxin + 2 H+ <=> 20alpha,22beta-Dihydroxycholesterol + H2O + 2 Oxidized adrenal ferredoxin (R04855, EC 1.14.15.6). Catalysed by cholesterol monooxygenase (side-chain-cleaving): CYP11A1.
Step 5: 20alpha,22beta-Dihydroxycholesterol <=> Pregnenolone. 20alpha,22beta-Dihydroxycholesterol + Oxygen + 2 Reduced adrenal ferredoxin + 2 H+ <=> 4-Methylpentanal + Pregnenolone + 2 H2O + 2 Oxidized adrenal ferredoxin (R03933, EC 1.14.15.6). Catalysed by cholesterol monooxygenase (side-chain-cleaving): CYP11A1.
Step 6: Pregnenolone <=> Progesterone. Pregnenolone + NAD+ <=> Progesterone + NADH + H+ (R02216, EC 1.1.1.145, 5.3.3.1). Catalysed by 3beta-hydroxy-Delta5-steroid dehydrogenase / steroid Delta-isomerase: 102129873, 102133592, 102134747, HSD3B2.

[Reaction sequence 29]
Step 1: Pregnenolone <=> 17alpha-Hydroxypregnenolone. Reaction R03783 (CYP17A1), as in step 1 of reaction sequence 13.
Step 2: 17alpha-Hydroxypregnenolone <=> Dehydroepiandrosterone. 17alpha-Hydroxypregnenolone + [Reduced NADPH---hemoprotein reductase] + Oxygen <=> Dehydroepiandrosterone + Acetate + [Oxidized NADPH---hemoprotein reductase] + H2O (R08517, EC 1.14.14.32). Catalysed by steroid 17alpha-monooxygenase / 17alpha-hydroxyprogesterone deacetylase: CYP17A1.
Step 3: Dehydroepiandrosterone <=> Androstenedione. Dehydroepiandrosterone + NAD+ <=> Androstenedione + NADH + H+ (R01837, EC 1.1.1.145, 5.3.3.1). Catalysed by 3beta-hydroxy-Delta5-steroid dehydrogenase / steroid Delta-isomerase: 102129873, 102133592, 102134747, HSD3B2.
Step 4: Androstenedione <=> 19-Hydroxyandrost-4-ene-3,17-dione. Androstenedione + [Reduced NADPH---hemoprotein reductase] + Oxygen <=> 19-Hydroxyandrost-4-ene-3,17-dione + [Oxidized NADPH---hemoprotein reductase] + H2O (R01840, EC 1.14.14.14). Catalysed by aromatase: CYP19A1 (102117886).
Step 5: 19-Hydroxyandrost-4-ene-3,17-dione <=> 19-Oxoandrost-4-ene-3,17-dione. 19-Hydroxyandrost-4-ene-3,17-dione + [Reduced NADPH---hemoprotein reductase] + Oxygen <=> 19-Oxoandrost-4-ene-3,17-dione + [Oxidized NADPH---hemoprotein reductase] + 2 H2O (R04759, EC 1.14.14.14). Catalysed by aromatase: CYP19A1.
Step 6: 19-Oxoandrost-4-ene-3,17-dione <=> Estrone. 19-Oxoandrost-4-ene-3,17-dione + Oxygen + [Reduced NADPH---hemoprotein reductase] <=> Estrone + Formate + [Oxidized NADPH---hemoprotein reductase] + H2O (R02351, EC 1.14.14.14). Catalysed by aromatase: CYP19A1.

[Reaction sequence 30]
Step 1: Uracil <=> 5,6-Dihydrouracil. 5,6-Dihydrouracil + NADP+ <=> Uracil + NADPH + H+ (R00978, EC 1.3.1.2). Catalysed by dihydropyrimidine dehydrogenase (NADP+): DPYD (102116182).
Step 2: 5,6-Dihydrouracil <=> 3-Ureidopropionate. 5,6-Dihydrouracil + H2O <=> 3-Ureidopropionate (R02269, EC 3.5.2.2). Catalysed by dihydropyrimidinase: DPYS (102146971).
Step 3: 3-Ureidopropionate <=> beta-Alanine. 3-Ureidopropionate + H2O <=> beta-Alanine + CO2 + Ammonia (R00905, EC 3.5.1.6). Catalysed by beta-ureidopropionase: UPB1 (102131737).
Step 4: New starting compound: Thymine <=> (R)-5,6-Dihydrothymine. (R)-5,6-Dihydrothymine + NADP+ <=> Thymine + NADPH + H+ (R01415, EC 1.3.1.2). Catalysed by dihydropyrimidine dehydrogenase (NADP+): DPYD.
Step 5: (R)-5,6-Dihydrothymine <=> (R)-3-Ureidoisobutyrate. (R)-5,6-Dihydrothymine + H2O <=> (R)-3-Ureidoisobutyrate (R03055, EC 3.5.2.2). Catalysed by dihydropyrimidinase: DPYS.
Step 6: (R)-3-Ureidoisobutyrate <=> (R)-3-Amino-2-methylpropanoate. (R)-3-Ureidoisobutyrate + H2O <=> (R)-3-Amino-2-methylpropanoate + CO2 + Ammonia (R04666, EC 3.5.1.6). Catalysed by beta-ureidopropionase: UPB1.

[Reaction sequence 31]
Step 1: [Protein]-L-serine + UDP-N-acetyl-D-galactosamine <=> Tn antigen. UDP-N-acetyl-D-galactosamine + [Protein]-L-serine <=> UDP + Tn antigen (R05907, EC 2.4.1.41). Catalysed by polypeptide N-acetylgalactosaminyltransferase: GALNT11 (101865712), GALNT3 (101867052), GALNT12 (102116054), GALNT2 (102116800), GALNT9 (102117136), GALNT14 (102118870), GALNT1 (102125311), GALNTL6 (102127281), GALNT15 (102127339), GALNT7 (102128719), GALNT18 (102128843), GALNT5 (102129448), GALNT10 (102130237), GALNTL5 (102130593), GALNT17 (102131363), GALNT8 (102132750), GALNT16 (102133203), GALNT13 (102139646), GALNT6 (102139743), GALNT4 (102139747).
Step 2: Tn antigen <=> Thomsen-Friedenreich antigen. UDP-D-galactose + Tn antigen <=> UDP + Thomsen-Friedenreich antigen (R05908, EC 2.4.1.122). Catalysed by glycoprotein-N-acetylgalactosamine 3-beta-galactosyltransferase: C1GALT1 (102137839); C1GALT1-specific chaperone 1: C1GALT1C1 (102121635), C1GALT1C1L (102123662).
Step 3: Thomsen-Friedenreich antigen <=> (Gal)1 (GalNAc)1 (GlcNAc)1 (Ser/Thr)1. UDP-N-acetyl-D-glucosamine + Thomsen-Friedenreich antigen <=> UDP + G00025 (R05912, EC 2.4.1.102). Catalysed by beta-1,3-galactosyl-O-glycosyl-glycoprotein beta-1,6-N-acetylglucosaminyltransferase: GCNT1 (102121951); N-acetylglucosaminyltransferase 3, mucin type: GCNT3 (102133836); beta-1,6-N-acetylglucosaminyltransferase 4: GCNT4 (102124209).
Step 4: From the product of step 1: Tn antigen <=> (GalNAc)1 (GlcNAc)1 (Ser/Thr)1. UDP-N-acetyl-D-glucosamine + Tn antigen <=> UDP + G00028 (R05909, EC 2.4.1.147). Catalysed by acetylgalactosaminyl-O-glycosyl-glycoprotein beta-1,3-N-acetylglucosaminyltransferase: B3GNT6 (102140679).
Step 5: (GalNAc)1 (GlcNAc)1 (Ser/Thr)1 <=> (GalNAc)1 (GlcNAc)2 (Ser/Thr)1. UDP-N-acetyl-D-glucosamine + G00028 <=> UDP + G00029 (R05915, EC 2.4.1.148). Catalysed by N-acetylglucosaminyltransferase 3, mucin type: GCNT3.
Step 6: From the product of step 1: Tn antigen <=> (GalNAc)1 (GlcNAc)1 (Ser/Thr)1. UDP-N-acetyl-D-glucosamine + Tn antigen <=> UDP + G00031 (R05910, EC 2.4.1.102). Catalysed by beta-1,3-galactosyl-O-glycosyl-glycoprotein beta-1,6-N-acetylglucosaminyltransferase: GCNT1.

[Reaction sequence 32]
Step 1: L-Tyrosine <=> 3-(4-Hydroxyphenyl)pyruvate. L-Tyrosine + 2-Oxoglutarate <=> 3-(4-Hydroxyphenyl)pyruvate + L-Glutamate (R00734, EC 2.6.1.1, 2.6.1.5). Catalysed by tyrosine aminotransferase: TAT; aspartate aminotransferase, cytoplasmic: GOT1 (101865666), GOT1L1 (102142672); aspartate aminotransferase, mitochondrial: GOT2 (101867025). Alternatively: L-Tyrosine + H2O + Oxygen <=> 3-(4-Hydroxyphenyl)pyruvate + Ammonia + Hydrogen peroxide (R00729, EC 1.4.3.2). Catalysed by L-amino-acid oxidase: IL4I1 (102115096).
Step 2: 3-(4-Hydroxyphenyl)pyruvate <=> Homogentisate. 3-(4-Hydroxyphenyl)pyruvate + Oxygen <=> Homogentisate + CO2 (R02521, EC 1.13.11.27). Catalysed by 4-hydroxyphenylpyruvate dioxygenase: HPD (102132519).
Step 3: Homogentisate <=> 4-Maleylacetoacetate. Homogentisate + Oxygen <=> 4-Maleylacetoacetate (R02519, EC 1.13.11.5). Catalysed by homogentisate 1,2-dioxygenase: HGD (102129409).
Step 4: 4-Maleylacetoacetate <=> 4-Fumarylacetoacetate (R03181, EC 5.2.1.2). Catalysed by maleylacetoacetate isomerase: GSTZ1 (102135730).
Step 5: 4-Fumarylacetoacetate <=> Acetoacetate + Fumarate. Acetoacetate + Fumarate <=> 4-Fumarylacetoacetate + H2O (R01364, EC 3.7.1.2). Catalysed by fumarylacetoacetase: FAH (102125144).

[Reaction sequence 33]
Step 1: GTP <=> Formamidopyrimidine nucleoside triphosphate. GTP + H2O <=> Formamidopyrimidine nucleoside triphosphate (R00428, EC 3.5.4.16). Catalysed by GTP cyclohydrolase IA: GCH1 (102140302).
Step 2: Formamidopyrimidine nucleoside triphosphate <=> 2,5-Diaminopyrimidine nucleoside triphosphate. Formamidopyrimidine nucleoside triphosphate + H2O <=> 2,5-Diaminopyrimidine nucleoside triphosphate + Formate (R05046, EC 3.5.4.16). Catalysed by GTP cyclohydrolase IA: GCH1.
Step 3: 2,5-Diaminopyrimidine nucleoside triphosphate <=> 2,5-Diamino-6-(5'-triphosphoryl-3',4'-trihydroxy-2'-oxopentyl)-amino-4-oxopyrimidine (R05048, EC 3.5.4.16). Catalysed by GTP cyclohydrolase IA: GCH1.
Step 4: 2,5-Diamino-6-(5'-triphosphoryl-3',4'-trihydroxy-2'-oxopentyl)-amino-4-oxopyrimidine <=> 7,8-Dihydroneopterin 3'-triphosphate. 7,8-Dihydroneopterin 3'-triphosphate + H2O <=> 2,5-Diamino-6-(5'-triphosphoryl-3',4'-trihydroxy-2'-oxopentyl)-amino-4-oxopyrimidine (R04639, EC 3.5.4.16). Catalysed by GTP cyclohydrolase IA: GCH1.
Step 5: 7,8-Dihydroneopterin 3'-triphosphate <=> 6-Pyruvoyltetrahydropterin. 7,8-Dihydroneopterin 3'-triphosphate <=> 6-Pyruvoyltetrahydropterin + Triphosphate (R04286, EC 4.2.3.12). Catalysed by 6-pyruvoyltetrahydropterin/6-carboxytetrahydropterin synthase: PTS (102138417).
Step 6: 6-Pyruvoyltetrahydropterin <=> Tetrahydrobiopterin. Tetrahydrobiopterin + 2 NADP+ <=> 6-Pyruvoyltetrahydropterin + 2 NADPH + 2 H+ (R08208, EC 1.1.1.153). Catalysed by sepiapterin reductase: SPR (102128831).

[Reaction sequence 34]
Step 1: UDP <=> dUDP. Reaction R02018 (RRM1, RRM2, RRM2B), as in step 7 of reaction sequence 21.
Step 2: dUDP <=> dUTP. Reaction R02331 (NME7, NME1, 102125550, NME3, NME6, 102141837, NME4, AK9), as in step 8 of reaction sequence 21.
Step 3: dUTP <=> dUMP. dUTP + H2O <=> dUMP + Diphosphate (R02100, EC 3.6.1.23). Catalysed by dUTP diphosphatase: DUT (101866839), 135968332, 135968336, 135968339.
Step 4: dUMP <=> dTMP. dUMP + 5,10-Methylenetetrahydrofolate <=> Dihydrofolate + dTMP (R02101, EC 2.1.1.45). Catalysed by thymidylate synthase: TYMS (102145129).
Step 5: dTMP <=> dTDP. ATP + dTMP <=> ADP + dTDP (R02094, EC 2.7.4.9). Catalysed by dTMP kinase: DTYMK (102116393).
Step 6: dTDP <=> dTTP. ATP + dTDP <=> ADP + dTTP (R02093, EC 2.7.4.6). Catalysed by nucleoside-diphosphate kinase: NME7, NME1, 102125550, NME3, NME6, 102141837, NME4; adenylate/nucleoside-diphosphate kinase: AK9.

[Reaction sequence 35]
Step 1: UDP-N-acetyl-alpha-D-glucosamine <=> N-Acetyl-D-mannosamine. UDP-N-acetyl-alpha-D-glucosamine + H2O <=> N-Acetyl-D-mannosamine + UDP (R00414, EC 3.2.1.183). Catalysed by bifunctional UDP-N-acetylglucosamine 2-epimerase / N-acetylmannosamine kinase: GNE (102125411).
Step 2: N-Acetyl-D-mannosamine <=> N-Acetyl-D-mannosamine 6-phosphate. ATP + N-Acetyl-D-mannosamine <=> ADP + N-Acetyl-D-mannosamine 6-phosphate (R02705, EC 2.7.1.60). Catalysed by bifunctional UDP-N-acetylglucosamine 2-epimerase / N-acetylmannosamine kinase: GNE.
Step 3: N-Acetyl-D-mannosamine 6-phosphate <=> N-Acetylneuraminate 9-phosphate. N-Acetylneuraminate 9-phosphate + Orthophosphate <=> N-Acetyl-D-mannosamine 6-phosphate + Phosphoenolpyruvate + H2O (R04435, EC 2.5.1.56, 2.5.1.57). Catalysed by sialic acid synthase: NANS (102120030).
Step 4: N-Acetylneuraminate 9-phosphate <=> N-Acetylneuraminate. N-Acetylneuraminate 9-phosphate + H2O <=> N-Acetylneuraminate + Orthophosphate (R01805, EC 3.1.3.29). Catalysed by N-acylneuraminate-9-phosphatase: 102129164, 135965526, 135965546, NANP (135965583).
Step 5: N-Acetylneuraminate <=> CMP-N-acetylneuraminate. CTP + N-Acetylneuraminate <=> Diphosphate + CMP-N-acetylneuraminate (R01117, EC 2.7.7.43). Catalysed by N-acylneuraminate/3-deoxy-D-glycero-D-galacto-nononate cytidylyltransferase: CMAS (102117955).
Step 6: CMP-N-acetylneuraminate <=> CMP-N-glycoloylneuraminate. CMP-N-acetylneuraminate + 2 Ferrocytochrome b5 + Oxygen + 2 H+ <=> CMP-N-glycoloylneuraminate + 2 Ferricytochrome b5 + H2O (R01115, EC 1.14.18.2). Catalysed by CMP-N-acetylneuraminate monooxygenase: 102142214.

[Reaction sequence 36]
Step 1: Pregnenolone <=> 17alpha-Hydroxypregnenolone. Reaction R03783 (CYP17A1), as in step 1 of reaction sequence 13.
Step 2: 17alpha-Hydroxypregnenolone <=> Dehydroepiandrosterone. Reaction R08517 (CYP17A1), as in step 2 of reaction sequence 29.
Step 3: Dehydroepiandrosterone <=> Androstenedione. Reaction R01837 (102129873, 102133592, 102134747, HSD3B2), as in step 3 of reaction sequence 29.
Step 4: Androstenedione <=> Testosterone. Testosterone + NAD+ <=> Androstenedione + NADH + H+ (R01836, EC 1.1.1.239, 1.1.1.51). Catalysed by aldo-keto reductase family 1 member C3: 102116465, HSD17B5, AKR1C8, 102144231; 17beta-estradiol 17-dehydrogenase / 3alpha(17beta)-hydroxysteroid dehydrogenase (NAD+): HSD17B2 (102119721); 17beta-estradiol 17-dehydrogenase / all-trans-retinol dehydrogenase (NAD+) / 3alpha(17beta)-hydroxysteroid dehydrogenase (NAD+): HSD17B6; 17beta-estradiol 17-dehydrogenase / 3alpha(17beta)-hydroxysteroid dehydrogenase (NAD+) / 3-oxoacyl-[acyl-carrier protein] reductase alpha subunit: HSD17B8 (102134563). Alternatively: Testosterone + NADP+ <=> Androstenedione + NADPH + H+ (R01838, EC 1.1.1.51, 1.1.1.64). Catalysed by aldo-keto reductase family 1 member C3: 102116465, HSD17B5, AKR1C8, 102144231; testosterone 17beta-dehydrogenase (NADP+): HSD17B3.
Step 5: Testosterone <=> Dihydrotestosterone. Dihydrotestosterone + NADP+ <=> Testosterone + NADPH + H+ (R02497, EC 1.3.1.22). Catalysed by 3-oxo-5-alpha-steroid 4-dehydrogenase 1: SRD5A1; 3-oxo-5-alpha-steroid 4-dehydrogenase 2: SRD5A2 (102115639); 3-oxo-5-alpha-steroid 4-dehydrogenase 3 / polyprenol reductase: SRD5A3 (102135568).

[Reaction sequence 37]
Step 1: Progesterone <=> 17alpha-Hydroxyprogesterone. Progesterone + [Reduced NADPH---hemoprotein reductase] + Oxygen <=> 17alpha-Hydroxyprogesterone + [Oxidized NADPH---hemoprotein reductase] + H2O (R02211, EC 1.14.14.19). Catalysed by steroid 17alpha-monooxygenase / 17alpha-hydroxyprogesterone deacetylase: CYP17A1.
Step 2: 17alpha-Hydroxyprogesterone <=> 11-Deoxycortisol. 17alpha-Hydroxyprogesterone + [Reduced NADPH---hemoprotein reductase] + Oxygen <=> 11-Deoxycortisol + [Oxidized NADPH---hemoprotein reductase] + H2O (R03326, EC 1.14.14.16). Catalysed by steroid 21-monooxygenase: CYP21A2 (102130610).
Step 3: 11-Deoxycortisol <=> Cortisol. 11-Deoxycortisol + 2 Reduced ferredoxin + Oxygen + 2 H+ <=> Cortisol + 2 Oxidized ferredoxin + H2O (R02843, EC 1.14.15.4). Catalysed by steroid 11beta-monooxygenase: CYP11B1 (102136659); steroid 11beta-monooxygenase / corticosterone 18-monooxygenase: CYP11B2 (102137301).
Step 4: Cortisol <=> Cortisone. Cortisol + NAD+ <=> Cortisone + NADH + H+ (R02834, EC 1.1.1.-). Catalysed by corticosteroid 11-beta-dehydrogenase isozyme 2: HSD11B2 (102115494). Alternatively: Cortisol + NADP+ <=> Cortisone + NADPH + H+ (R02836, EC 1.1.1.146). Catalysed by corticosteroid 11-beta-dehydrogenase isozyme 1: HSD11B1 (101867467), HSD11B1L (102133758).

[Reaction sequence 38]
Step 1: Ammonia <=> Carbamoyl phosphate. 2 ATP + Ammonia + CO2 + H2O <=> 2 ADP + Orthophosphate + Carbamoyl phosphate (R00149, EC 6.3.4.16). Catalysed by carbamoyl-phosphate synthase (ammonia): CPS1 (102139369).
Step 2: Carbamoyl phosphate + L-Ornithine <=> L-Citrulline. Carbamoyl phosphate + L-Ornithine <=> Orthophosphate + L-Citrulline (R01398, EC 2.1.3.3). Catalysed by ornithine carbamoyltransferase: OTC (102127498).
Step 3: L-Citrulline + L-Aspartate <=> N-(L-Arginino)succinate. ATP + L-Citrulline + L-Aspartate <=> AMP + Diphosphate + N-(L-Arginino)succinate (R01954, EC 6.3.4.5). Catalysed by argininosuccinate synthase: ASS1 (101865472), 102139817.
Step 4: N-(L-Arginino)succinate <=> L-Arginine + Fumarate. N-(L-Arginino)succinate <=> Fumarate + L-Arginine (R01086, EC 4.3.2.1). Catalysed by argininosuccinate lyase: ASL (101865315).
Step 5: L-Arginine <=> L-Ornithine + Urea. L-Arginine + H2O <=> L-Ornithine + Urea (R00551, EC 3.5.3.1). Catalysed by arginase: ARG2 (101866868), ARG1 (102131487).

[Reaction sequence 39]
Step 1: IMP <=> Xanthosine 5'-phosphate. IMP + NAD+ + H2O <=> Xanthosine 5'-phosphate + NADH + H+ (R01130, EC 1.1.1.205). Catalysed by IMP dehydrogenase: IMPDH1 (101866512), IMPDH2 (102130702), 102133030, 123571258, 135967522.
Step 2: Xanthosine 5'-phosphate <=> GMP. ATP + Xanthosine 5'-phosphate + Ammonia <=> AMP + Diphosphate + GMP (R01230, EC 6.3.5.2). Catalysed by GMP synthase (glutamine-hydrolysing): GMPS (102118533). Alternatively: ATP + Xanthosine 5'-phosphate + L-Glutamine + H2O <=> AMP + Diphosphate + GMP + L-Glutamate (R01231, EC 6.3.5.2). Catalysed by GMP synthase (glutamine-hydrolysing): GMPS.
Step 3: GMP <=> GDP. ATP + GMP <=> ADP + GDP (R00332, EC 2.7.4.8). Catalysed by guanylate kinase: GUK1 (102133707).
Step 4: GDP <=> GTP. ATP + GDP <=> ADP + GTP (R00330, EC 2.7.4.6). Catalysed by nucleoside-diphosphate kinase: NME7, NME1, 102125550, NME3, NME6, 102141837, NME4; adenylate/nucleoside-diphosphate kinase: AK9.

[Reaction sequence 40]
Step 1: UMP <=> UDP. ATP + UMP <=> ADP + UDP (R00158, EC 2.7.4.14). Catalysed by UMP-CMP kinase: CMPK1 (102118265); UMP-CMP kinase 2, mitochondrial: CMPK2 (101866162).
Step 2: UDP <=> UTP. ATP + UDP <=> ADP + UTP (R00156, EC 2.7.4.6). Catalysed by nucleoside-diphosphate kinase: NME7, NME1, 102125550, NME3, NME6, 102141837, NME4; adenylate/nucleoside-diphosphate kinase: AK9.
Step 3: UTP <=> CTP. ATP + UTP + Ammonia <=> ADP + Orthophosphate + CTP (R00571, EC 6.3.4.2). Catalysed by CTP synthase: CTPS1 (101867000), CTPS2 (102136730). Alternatively: ATP + UTP + L-Glutamine + H2O <=> ADP + Orthophosphate + CTP + L-Glutamate (R00573, EC 6.3.4.2). Catalysed by CTP synthase: CTPS1, CTPS2.
Step 4: CTP <=> CDP. ATP + CDP <=> ADP + CTP (R00570, EC 2.7.4.6). Catalysed by nucleoside-diphosphate kinase: NME7, NME1, 102125550, NME3, NME6, 102141837, NME4; adenylate/nucleoside-diphosphate kinase: AK9.

[Reaction sequence 41]
Step 1: Tetrahydrofolate <=> 5,10-Methylenetetrahydrofolate. 5,10-Methylenetetrahydrofolate + Glycine + H2O <=> Tetrahydrofolate + L-Serine (R00945, EC 2.1.2.1). Catalysed by glycine hydroxymethyltransferase: SHMT2 (101865903), SHMT1 (102122367).
Step 2: 5,10-Methylenetetrahydrofolate <=> 5,10-Methenyltetrahydrofolate. 5,10-Methylenetetrahydrofolate + NADP+ <=> 5,10-Methenyltetrahydrofolate + NADPH (R01220, EC 1.5.1.5). Catalysed by methylenetetrahydrofolate dehydrogenase (NADP+) / methenyltetrahydrofolate cyclohydrolase / formyltetrahydrofolate synthetase: MTHFD1 (102146226). Alternatively: 5,10-Methylenetetrahydrofolate + NAD+ <=> 5,10-Methenyltetrahydrofolate + NADH (R01218, EC 1.5.1.15). Catalysed by methylenetetrahydrofolate dehydrogenase(NAD+) / 5,10-methenyltetrahydrofolate cyclohydrolase: MTHFD2L (102119606), MTHFD2 (102144180).
Step 3: 5,10-Methenyltetrahydrofolate <=> 10-Formyltetrahydrofolate. 5,10-Methenyltetrahydrofolate + H2O <=> 10-Formyltetrahydrofolate + H+ (R01655, EC 3.5.4.9). Catalysed by methylenetetrahydrofolate dehydrogenase (NADP+) / methenyltetrahydrofolate cyclohydrolase / formyltetrahydrofolate synthetase: MTHFD1; methylenetetrahydrofolate dehydrogenase(NAD+) / 5,10-methenyltetrahydrofolate cyclohydrolase: MTHFD2L, MTHFD2.

This pathway is Metabolic pathways - Macaca fascicularis (crab-eating macaque).
KEGG pathway mcf01100
